Protein export - Lactiplantibacillus plantarum 16
KEGG pathway lpz03060
Organism: Lactiplantibacillus plantarum 16 (Prokaryotes > Bacteria > Bacilli > Lactiplantibacillus)
Derived from the reference map by orthology, which does not show that the pathway is active here.
Class: Genetic Information Processing > Folding, sorting and degradation

Genes
  Lp16_0849: preprotein translocase subunit SecY [K03076]
  Lp16_0533: Preprotein translocase subunit SecE [K03073]
  Lp16_0630: preprotein translocase subunit SecG [K03075]
  Lp16_1795: preprotein translocase subunit YajC [K03210]
  Lp16_1175: preprotein translocase, YidC subunit [K03217]
  Lp16_2839: preprotein translocase, YidC subunit [K03217]
  Lp16_0582: Preprotein translocase subunit SecA [K03070; EC 7.4.2.8]
  Lp16_1252: signal recognition particle protein Ffh [K03106; EC 3.6.5.4]
  Lp16_1250: signal recognition particle receptor FtsY [K03110]
  Lp16_2829: signal peptidase I [K03100; EC 3.4.21.89]
  Lp16_2258: signal peptidase I [K03100; EC 3.4.21.89]
  Lp16_1372: signal peptidase II [K03101; EC 3.4.23.36]
